One subsystem of KBase model GCF_000012885.1, a genome-scale metabolic model of Syntrophotalea carbinolica DSM 2380: 11 reactions and 11 genes.
The model file names no subsystems; reactions are grouped by the subsystem or pathway that their identifiers have in BiGG, VMH, KEGG or MetaCyc, so a group may be only a fragment of its pathway.

- 2-Oxoglutarate + L-histidinol-phosphate <=> L-Glutamate + imidazole acetol-phosphate in the cytosol. 5-Amino-2-oxopentanoate:2-oxoglutarate aminotransferase (EC 2.6.1.9), encoded by PCAR_RS02250. KEGG R03243.
- ATP + PRPP => PPi + H+ + Phosphoribosyl-ATP in the cytosol. 1-(5-phospho-D-ribosyl)-ATP:diphosphate phospho-alpha-D-ribosyl-transferase (EC 2.4.2.17), encoded by PCAR_RS14630 or PCAR_RS01610. KEGG R01071.
- H2O + Phosphoribosyl-ATP => PPi + 2 H+ + Phosphoribosyl-AMP in the cytosol. Phosphoribosyl-ATP pyrophosphohydrolase (EC 3.6.1.31), encoded by PCAR_RS11145 and PCAR_RS18490. KEGG R04035.
- H2O + Phosphoribosyl-AMP <=> phosphoribosylformiminoaicar-phosphate in the cytosol. 1-(5-phospho-D-ribosyl)-AMP 1,6-hydrolase (EC 3.5.4.19), encoded by PCAR_RS11145 and PCAR_RS18490. KEGG R04037.
- H+ + phosphoribosylformiminoaicar-phosphate <=> phosphoribulosylformimino-AICAR-phosphate in the cytosol. N-(5'-Phospho-D-ribosylformimino)-5-amino-1- (5''-phospho-D-ribosyl)-4-imidazolecarboxamide ketol-isomerase (EC 5.3.1.16), encoded by PCAR_RS14610. KEGG R04640.
- L-Glutamine + phosphoribulosylformimino-AICAR-phosphate => L-Glutamate + 2 H+ + D-erythro-imidazol-glycerol-phosphate + AICAR in the cytosol. Imidazole-glycerol-3-phosphate synthase (EC 2.4.2.-, 4.1.3.-, 4.3.2.10), encoded by PCAR_RS14605 and PCAR_RS14615. KEGG R04558.
- D-erythro-imidazol-glycerol-phosphate => H2O + imidazole acetol-phosphate in the cytosol. D-erythro-1-(Imidazol-4-yl)glycerol 3-phosphate hydro-lyase (EC 4.2.1.19), encoded by PCAR_RS14620. KEGG R03457.
- H2O + NAD + Imidazole acetaldehyde => NADH + 2 H+ + 4-Imidazoleacetate in the cytosol. Imidazole acetaldehyde:NAD+ oxidoreductase (EC 1.2.1.3), encoded by PCAR_RS09490. KEGG R04065.
- H2O + L-histidinol-phosphate => Phosphate + L-Histidinol in the cytosol. L-Histidinol-phosphate phosphohydrolase (EC 3.1.3.15), no gene assigned. KEGG R03013.
- NAD + L-Histidinol <=> NADH + H+ + L-Histidinal in the cytosol. L-Histidinol:NAD+ oxidoreductase (EC 1.1.1.23), encoded by PCAR_RS14625. KEGG R03012.
- H2O + NAD + L-Histidinal => NADH + 2 H+ + L-Histidine in the cytosol. L-Histidinal:NAD+ oxidoreductase (EC 1.1.1.23), encoded by PCAR_RS14625. KEGG R01163.

Subsystem: Histidine metabolism